One subsystem of output (mishakula-group/BioEMMA_article), a genome-scale metabolic model of an organism or community that the file does not name: 10 reactions and 6 genes.

reaction | equation | compartment | EC | gene rule | PMID
Acetate:CoA ligase (AMP-forming) | ATP + CoA + Acetate => PPi + H+ + AMP + Acetyl-CoA | cytosol | 6.2.1.1 | GJPNBCKF_01759 or GJPNBCKF_03354 | -
pyruvate ferredoxin oxidoreductase | H+ + CO2 + Acetyl-CoA + 2 Reducedferredoxin <=> Pyruvate + CoA + 2 Oxidizedferredoxin | cytosol | 1.2.7.1 | GJPNBCKF_03987 | -
PDH2 | 2 H+ + Pyruvate + CoA + FMN => CO2 + Acetyl-CoA + FMNH2 | cytosol | 1.2.7.1, 1.2.7.2 | - | -
2-oxobutanoate:ferredoxin 2-oxidoreductase (CoA-propionylating) | CoA + 2-Oxobutyrate + 2 Oxidizedferredoxin => H+ + CO2 + Propionyl-CoA + 2 Reducedferredoxin | cytosol | 1.2.7.1, 1.2.7.2 | - | -
ATP:acetate phosphotransferase | ATP + Acetate <=> ADP + Acetylphosphate | cytosol | 2.7.2.15, 2.7.2.1 | GJPNBCKF_01022 or GJPNBCKF_01925 | -
ATP:acetate adenylyltransferase | ATP + Acetate => PPi + Acetyl adenylate | cytosol | 6.2.1.1 | GJPNBCKF_01759 or GJPNBCKF_03354 | -
acetyl adenylate:CoA acetyltransferase | CoA + Acetyl adenylate => H+ + AMP + Acetyl-CoA | cytosol | 6.2.1.1 | GJPNBCKF_01759 or GJPNBCKF_03354 | -
Formate:tetrahydrofolate ligase (ADP-forming) | ATP + Formate + Tetrahydrofolate => Phosphate + ADP + 10-Formyltetrahydrofolate | cytosol | 6.3.4.3 | - | -
5,10-Methenyltetrahydrofolate 5-hydrolase(decyclizing) | H2O + 5-10-Methenyltetrahydrofolate <=> H+ + 10-Formyltetrahydrofolate | cytosol | 3.5.4.9 | GJPNBCKF_03843 | -
5,10-methylenetetrahydrofolate:NADP+ oxidoreductase | NADP + 5-10-Methylenetetrahydrofolate <=> NADPH + 5-10-Methenyltetrahydrofolate | cytosol | 1.5.1.5 | GJPNBCKF_03843 | -

Genes: GJPNBCKF_01759, GJPNBCKF_03354, GJPNBCKF_01022, GJPNBCKF_01925, GJPNBCKF_03843, GJPNBCKF_03987

Subsystem: reductive glycine pathway of autotrophic CO2 fixation